AGORA2 Staphylococcus aureus M0374: Tetrahydrobiopterin metabolism
Organism: Staphylococcus aureus M0374
3 reactions and 2 genes.

- 6,7-dihydrobiopterin + H+ + NADH → NAD+ + 5,6,7,8-tetrahydrobiopterin in the cytosol. 6, 7-Dihydropteridine Reductase (EC 1.5.1.34), encoded by UI3_RS12400.
- GTP + H2O → 7,8-dihydroneopterin 3-triphosphate(4-) + Formate + H+ in the cytosol. GTP Cyclohydrolase I (EC 3.5.4.16), encoded by 1158527.3.2378_2.peg.
- 6,7-dihydrobiopterin + H+ + NADPH → NADP+ + 5,6,7,8-tetrahydrobiopterin in the cytosol. NADPH:6, 7-Dihydropteridine Oxidoreductase Ec:1.5.1.34, encoded by UI3_RS12400.